Purine metabolism in Clostridium sp. CAG:302
Subsystem of 1262793.0 (lanl/friendlyNets), a genome-scale metabolic model of Clostridium sp. CAG:302. It holds 25 reactions and 14 genes.
The model file names no subsystems; reactions are grouped by the subsystem or pathway that their identifiers have in BiGG, VMH, KEGG or MetaCyc, so a group may be only a fragment of its pathway.

1. inosine:phosphate alpha-D-ribosyltransferase, EC 2.4.2.1, 2.4.2.15
   Phosphate + Inosine <-> HYXN + Ribose 1-phosphate  (cytosol)
   Genes: CDB91514.1

2. Deoxyinosine:orthophosphate ribosyltransferase, EC 2.4.2.1, 2.4.2.4
   Deoxyinosine + Phosphate <-> HYXN + deoxyribose-1-phosphate  (cytosol)
   Genes: CDB91514.1

3. Deoxyadenosine:orthophosphate ribosyltransferase, EC 2.4.2.1
   Deoxyadenosine + Phosphate <-> Adenine + deoxyribose-1-phosphate  (cytosol)
   Genes: CDB91514.1

4. Adenosine:phosphate alpha-D-ribosyltransferase, EC 2.4.2.1
   Adenosine + Phosphate <-> Adenine + Ribose 1-phosphate  (cytosol)
   Genes: CDB91514.1

5. AMP phosphoribohydrolase, EC 3.2.2.4
   ribose-5-phosphate + Adenine -> H2O + AMP  (cytosol)

6. guanosine:phosphate alpha-D-ribosyltransferase, EC 2.4.2.1, 2.4.2.15
   Guanosine + Phosphate <-> Guanine + Ribose 1-phosphate  (cytosol)
   Genes: CDB91514.1

7. Deoxyguanosine:orthophosphate ribosyltransferase, EC 2.4.2.1, 2.4.2.4
   Deoxyguanosine + Phosphate <-> Guanine + deoxyribose-1-phosphate  (cytosol)
   Genes: CDB91514.1

8. Guanine aminohydrolase, EC 3.5.4.3
   H2O + H+ + Guanine -> NH3 + XAN  (cytosol)
   Genes: CDB92210.1

9. Xanthosine:orthophosphate ribosyltransferase, EC 2.4.2.-, 2.4.2.1
   Xanthosine + Phosphate <-> XAN + Ribose 1-phosphate  (cytosol)
   Genes: CDB91514.1

10. XTP pyrophosphohydrolase, EC 3.6.1.-, 3.6.1.19, 3.6.1.66
   XTP + H2O -> XMP + PPi + 2 H+  (cytosol)
   Genes: CDB91392.1

11. guanosine-3',5'-bis(diphosphate) 3'-diphosphohydrolase, EC 3.1.7.2
   Guanosine 3',5'-bis(diphosphate) + H2O -> GDP + PPi  (cytosol)
   Genes: CDB91475.1 or CDB91994.1 or CDB91862.1 or CDB91658.1

12. Inosine 5'-triphosphate pyrophosphohydrolase, EC 3.6.1.-, 3.6.1.19, 3.6.1.8
   ITP + H2O -> IMP + PPi + 2 H+  (cytosol)
   Genes: CDB91392.1

13. ATP:AMP phosphotransferase, EC 2.7.4.3
   ATP + AMP + H+ <-> 2 ADP  (cytosol)
   Genes: CDB92032.1

14. 2'-Deoxyguanosine 5'-triphosphate:oxydized-thioredoxin 2'-oxidoreductase, EC 1.17.4.2
   GTP + trdrd -> dGTP + H2O + trdox  (cytosol)
   Genes: CDB91527.1 or CDB91526.1

15. ATP:(d)GMP phosphotransferase, EC 2.7.4.12, 2.7.4.8
   dGMP + ATP + H+ <-> dGDP + ADP  (cytosol)
   Genes: CDB92688.1

16. ATP:GTP 3'-diphosphotransferase, EC 2.7.6.5
   ATP + GTP -> Guanosine 5'-triphosphate,3'-diphosphate + AMP + 2 H+  (cytosol)
   Genes: CDB91475.1 or CDB91994.1 or CDB91862.1 or CDB91658.1

17. ATP:dAMP phosphotransferase, EC 2.7.4.11, 2.7.4.3
   dAMP + ATP + H+ <-> ADP + dADP  (cytosol)
   Genes: CDB92032.1

18. GTP phosphohydrolase (vesicle-releasing), EC 3.6.1.15, 3.6.1.5, 3.6.5.1
   H2O + GTP -> Phosphate + GDP + H+  (cytosol)
   Genes: CDB91801.1

19. 2'-Deoxyguanosine 5'-diphosphate:oxidized-thioredoxin 2'-oxidoreductase, EC 1.17.4.1
   GDP + trdrd -> H2O + dGDP + trdox  (cytosol)
   Genes: CDB92552.1

20. ATP:carbamate phosphotransferase, EC 2.7.2.2
   ATP + CO2 + NH3 <-> ADP + 2 H+ + Carbamoylphosphate  (cytosol)
   Genes: CDB92471.1

21. 2'-Deoxyinosine-5'-triphosphate pyrophosphohydrolase, EC 3.6.1.-, 3.6.1.19
   dITP + H2O -> dIMP + PPi + 2 H+  (cytosol)
   Genes: CDB91392.1

22. ATP:GMP phosphotransferase, EC 2.7.4.8
   ATP + H+ + GMP <-> ADP + GDP  (cytosol)
   Genes: CDB92688.1

23. 2'-Deoxyadenosine 5'-triphosphate:oxydized-thioredoxin 2'-oxidoreductase, EC 1.17.4.2
   ATP + trdrd -> H2O + dATP + trdox  (cytosol)
   Genes: CDB91527.1 or CDB91526.1

24. rxn04457
   5-Hydroxy-2-oxo-4-ureido-2,5-dihydro-1H-imidazole-5-carboxylate -> (R)-Allantoin + CO2  (cytosol)

25. 2'-Deoxyadenosine 5'-monophosphate phosphohydrolase, EC 3.1.3.5
   H2O + dAMP -> Phosphate + Deoxyadenosine  (cytosol)

Genes: CDB91514.1, CDB91392.1, CDB91475.1, CDB91994.1, CDB91862.1, CDB91658.1, CDB92032.1, CDB91527.1, CDB91526.1, CDB92688.1, CDB91801.1, CDB92552.1, CDB92471.1, CDB92210.1